A KEGG organism pathway
Organism: Streptococcus australis (Prokaryotes > Bacteria > Bacilli > Streptococcus)
Derived from the reference map by orthology, which does not show that the pathway is active here.

Reaction sequence 1 (genes listed for only part of it):
1. IMP => Xanthosine 5'-phosphate. IMP + NAD+ + H2O <=> Xanthosine 5'-phosphate + NADH + H+ (R01130, EC 1.1.1.205). Catalysed by IMP dehydrogenase: guaB (NCTC3168_00786).
2. Xanthosine 5'-phosphate => GMP. ATP + Xanthosine 5'-phosphate + Ammonia <=> AMP + Diphosphate + GMP (R01230, EC 6.3.5.2). Catalysed by GMP synthase (glutamine-hydrolysing): guaA (NCTC3168_01681). Alternatively: ATP + Xanthosine 5'-phosphate + L-Glutamine + H2O <=> AMP + Diphosphate + GMP + L-Glutamate (R01231, EC 6.3.5.2). Catalysed by GMP synthase (glutamine-hydrolysing): guaA.
3. GMP <=> GDP. ATP + GMP <=> ADP + GDP (R00332, EC 2.7.4.8). Catalysed by guanylate kinase: gmk (NCTC3168_00261).
4. GDP <=> GTP. Reaction R00330. No gene is listed for this step.

Reaction sequence 2 (genes listed for only part of it):
1. ADP => dADP. dADP + Thioredoxin disulfide + H2O <=> Thioredoxin + ADP (R02017, EC 1.17.4.1). Catalysed by ribonucleoside-diphosphate reductase alpha chain: nrdE (NCTC3168_00044); ribonucleoside-diphosphate reductase beta chain: nrdF (NCTC3168_00045).
2. dADP <=> dATP. Reaction R01137. No gene is listed for this step.
3. New starting compound: GDP => dGDP. dGDP + Thioredoxin disulfide + H2O <=> GDP + Thioredoxin (R02019, EC 1.17.4.1). Catalysed by ribonucleoside-diphosphate reductase alpha chain: nrdE; ribonucleoside-diphosphate reductase beta chain: nrdF.
4. dGDP <=> dGTP. Reaction R01857. No gene is listed for this step.
5. New starting compound: CDP => dCDP. dCDP + Thioredoxin disulfide + H2O <=> Thioredoxin + CDP (R02024, EC 1.17.4.1). Catalysed by ribonucleoside-diphosphate reductase alpha chain: nrdE; ribonucleoside-diphosphate reductase beta chain: nrdF.
6. dCDP <=> dCTP. Reaction R02326. No gene is listed for this step.
7. New starting compound: UDP <=> dUDP. dUDP + Thioredoxin disulfide + H2O <=> Thioredoxin + UDP (R02018, EC 1.17.4.1). Catalysed by ribonucleoside-diphosphate reductase alpha chain: nrdE; ribonucleoside-diphosphate reductase beta chain: nrdF.
8. dUDP <=> dUTP. Reaction R02331. No gene is listed for this step.

Reaction sequence 3 (genes listed for only part of it):
1. UDP <=> dUDP. Reaction R02018 (nrdE, nrdF), as in step 7 of reaction sequence 2.
2. dUDP <=> dUTP. Reaction R02331. No gene is listed for this step.
3. dUTP => dUMP. dUTP + H2O <=> dUMP + Diphosphate (R02100, EC 3.6.1.23). Catalysed by dUTP diphosphatase: dut (NCTC3168_00920).
4. dUMP => dTMP. dUMP + 5,10-Methylenetetrahydrofolate <=> Dihydrofolate + dTMP (R02101, EC 2.1.1.45). Catalysed by thymidylate synthase: thyA (NCTC3168_01629).
5. dTMP => dTDP. ATP + dTMP <=> ADP + dTDP (R02094, EC 2.7.4.9). Catalysed by dTMP kinase: tmk (NCTC3168_01272).
6. dTDP <=> dTTP. Reaction R02093. No gene is listed for this step.

Reaction sequence 4 (genes listed for only part of it):
1. IMP => N6-(1,2-Dicarboxyethyl)-AMP. GTP + IMP + L-Aspartate <=> GDP + Orthophosphate + N6-(1,2-Dicarboxyethyl)-AMP (R01135, EC 6.3.4.4). Catalysed by adenylosuccinate synthase: purA (NCTC3168_00902).
2. N6-(1,2-Dicarboxyethyl)-AMP => AMP. N6-(1,2-Dicarboxyethyl)-AMP <=> Fumarate + AMP (R01083, EC 4.3.2.2). Catalysed by adenylosuccinate lyase: purB (NCTC3168_00712).
3. AMP <=> ADP. ATP + AMP <=> 2 ADP (R00127, EC 2.7.4.3). Catalysed by adenylate kinase: adk (NCTC3168_00621).
4. ADP <=> ATP. Reaction R00331. No gene is listed for this step.

Further reactions:
Adenosine => Inosine. Adenosine + H2O <=> Inosine + Ammonia (R01560, EC 3.5.4.4). Catalysed by adenosine deaminase: add (NCTC3168_01868).
Inosine <=> Hypoxanthine. Inosine + Orthophosphate <=> Hypoxanthine + alpha-D-Ribose 1-phosphate (R01863, EC 2.4.2.1). Catalysed by purine-nucleoside phosphorylase: punA (NCTC3168_01803); purine-nucleoside phosphorylase: deoD_2 (NCTC3168_01801).
UMP <=> UDP. ATP + UMP <=> ADP + UDP (R00158, EC 2.7.4.22). Catalysed by uridylate kinase: pyrH (NCTC3168_01291).
Guanosine <=> Guanine. Guanosine + Orthophosphate <=> Guanine + alpha-D-Ribose 1-phosphate (R02147, EC 2.4.2.1). Catalysed by purine-nucleoside phosphorylase: punA; purine-nucleoside phosphorylase: deoD_2.
Adenine <=> AMP. AMP + Diphosphate <=> Adenine + 5-Phospho-alpha-D-ribose 1-diphosphate (R00190, EC 2.4.2.7). Catalysed by adenine phosphoribosyltransferase: apt (NCTC3168_01872).
Hypoxanthine => IMP. IMP + Diphosphate <=> Hypoxanthine + 5-Phospho-alpha-D-ribose 1-diphosphate (R01132, EC 2.4.2.8). Catalysed by hypoxanthine phosphoribosyltransferase: hpt (NCTC3168_00760).
GMP => IMP. IMP + Ammonia + NADP+ <=> GMP + NADPH + H+ (R01134, EC 1.7.1.7). Catalysed by GMP reductase: guaC (NCTC3168_01666).
Deoxyguanosine <=> Guanine. Deoxyguanosine + Orthophosphate <=> Guanine + 2-Deoxy-D-ribose 1-phosphate (R01969, EC 2.4.2.1). Catalysed by purine-nucleoside phosphorylase: punA; purine-nucleoside phosphorylase: deoD_2.
Guanine => GMP. GMP + Diphosphate <=> Guanine + 5-Phospho-alpha-D-ribose 1-diphosphate (R01229, EC 2.4.2.22, 2.4.2.8). Catalysed by hypoxanthine phosphoribosyltransferase: hpt; xanthine phosphoribosyltransferase: xpt (NCTC3168_01667).
dGMP <=> dGDP. ATP + dGMP <=> ADP + dGDP (R02090, EC 2.7.4.8). Catalysed by guanylate kinase: gmk.
Uracil => UMP. UMP + Diphosphate <=> Uracil + 5-Phospho-alpha-D-ribose 1-diphosphate (R00966, EC 2.4.2.9). Catalysed by uracil phosphoribosyltransferase: upp (NCTC3168_01262); pyrimidine operon attenuation protein / uracil phosphoribosyltransferase: pyrR (NCTC3168_01599).
UMP => Uridine. UMP + H2O <=> Uridine + Orthophosphate (R00963, EC 3.1.3.-). Catalysed by pyrimidine 5'-nucleotidase: yfnB (NCTC3168_01610).
Uridine => UMP. ATP + Uridine <=> ADP + UMP (R00964, EC 2.7.1.48). Catalysed by uridine kinase: udK (NCTC3168_01931).
Uridine => UMP. GTP + Uridine <=> GDP + UMP (R00968, EC 2.7.1.48). Catalysed by uridine kinase: udK.
Uridine <=> Uracil. Uridine + Orthophosphate <=> Uracil + alpha-D-Ribose 1-phosphate (R01876, EC 2.4.2.2). Catalysed by pyrimidine-nucleoside phosphorylase: deoA (NCTC3168_01468).
CMP => Cytidine. CMP + H2O <=> Cytidine + Orthophosphate (R00511, EC 3.1.3.-). Catalysed by pyrimidine 5'-nucleotidase: yfnB.
Cytidine => CMP. ATP + Cytidine <=> ADP + CMP (R00513, EC 2.7.1.48). Catalysed by uridine kinase: udK.
CMP <=> CDP. ATP + CMP <=> ADP + CDP (R00512, EC 2.7.4.25). Catalysed by CMP/dCMP kinase: cmk (NCTC3168_01502).
Cytidine => CMP. GTP + Cytidine <=> GDP + CMP (R00517, EC 2.7.1.48). Catalysed by uridine kinase: udK.
Cytidine => Uridine. Cytidine + H2O <=> Uridine + Ammonia (R01878, EC 3.5.4.5). Catalysed by cytidine deaminase: cdd (NCTC3168_01470).
Cytidine <=> Cytosine. Cytidine + Orthophosphate <=> Cytosine + alpha-D-Ribose 1-phosphate (R02296, EC 2.4.2.2). Catalysed by pyrimidine-nucleoside phosphorylase: deoA.
dCMP => dUMP. dCMP + H2O <=> dUMP + Ammonia (R01663, EC 3.5.4.12). Catalysed by dCMP deaminase: NCTC3168_01507.
dUMP => dUDP. ATP + dUMP <=> ADP + dUDP (R02098, EC 2.7.4.9). Catalysed by dTMP kinase: tmk.
dUMP => Deoxyuridine. dUMP + H2O <=> Deoxyuridine + Orthophosphate (R02102, EC 3.1.3.-). Catalysed by pyrimidine 5'-nucleotidase: yfnB.
Deoxyuridine => dUMP. ATP + Deoxyuridine <=> ADP + dUMP (R02099, EC 2.7.1.21). Catalysed by thymidine kinase: tdk (NCTC3168_01671).
dCMP => Deoxycytidine. dCMP + H2O <=> Deoxycytidine + Orthophosphate (R01664, EC 3.1.3.-). Catalysed by pyrimidine 5'-nucleotidase: yfnB.
dCMP <=> dCDP. ATP + dCMP <=> ADP + dCDP (R01665, EC 2.7.4.25). Catalysed by CMP/dCMP kinase: cmk.
Deoxycytidine => Deoxyuridine. Deoxycytidine + H2O <=> Deoxyuridine + Ammonia (R02485, EC 3.5.4.5). Catalysed by cytidine deaminase: cdd.
dTMP => Thymidine. dTMP + H2O <=> Thymidine + Orthophosphate (R01569, EC 3.1.3.-). Catalysed by pyrimidine 5'-nucleotidase: yfnB.
Thymidine => dTMP. ATP + Thymidine <=> ADP + dTMP (R01567, EC 2.7.1.21). Catalysed by thymidine kinase: tdk.
Thymidine <=> Thymine. Thymidine + Orthophosphate <=> Thymine + 2-Deoxy-D-ribose 1-phosphate (R01570, EC 2.4.2.2). Catalysed by pyrimidine-nucleoside phosphorylase: deoA.
Adenosine <=> Adenine. Adenosine + Orthophosphate <=> Adenine + alpha-D-Ribose 1-phosphate (R01561, EC 2.4.2.1). Catalysed by purine-nucleoside phosphorylase: punA; purine-nucleoside phosphorylase: deoD_2.
Xanthine => Xanthosine 5'-phosphate. Xanthosine 5'-phosphate + Diphosphate <=> Xanthine + 5-Phospho-alpha-D-ribose 1-diphosphate (R02142, EC 2.4.2.22, 2.4.2.8). Catalysed by hypoxanthine phosphoribosyltransferase: hpt; xanthine phosphoribosyltransferase: xpt.
Xanthosine <=> Xanthine. Xanthosine + Orthophosphate <=> Xanthine + alpha-D-Ribose 1-phosphate (R02297, EC 2.4.2.1). Catalysed by purine-nucleoside phosphorylase: punA; purine-nucleoside phosphorylase: deoD_2.
ATP => dATP. ATP + Formate <=> dATP + CO2 + H2O (R11634, EC 1.1.98.6). Catalysed by ribonucleoside-triphosphate reductase (formate): nrdD_1 (NCTC3168_00656).
GTP => dGTP. GTP + Formate <=> dGTP + CO2 + H2O (R11633, EC 1.1.98.6). Catalysed by ribonucleoside-triphosphate reductase (formate): nrdD_1.
UTP => dUTP. UTP + Formate <=> dUTP + CO2 + H2O (R11635, EC 1.1.98.6). Catalysed by ribonucleoside-triphosphate reductase (formate): nrdD_1.
CTP => dCTP. CTP + Formate <=> dCTP + CO2 + H2O (R11636, EC 1.1.98.6). Catalysed by ribonucleoside-triphosphate reductase (formate): nrdD_1.
XTP => Xanthosine 5'-phosphate. XTP + H2O <=> Xanthosine 5'-phosphate + Diphosphate (R02720, EC 3.6.1.66). Catalysed by XTP/dITP diphosphohydrolase: rdgB (NCTC3168_01222).
dITP => 2'-Deoxyinosine 5'-phosphate. dITP + H2O <=> 2'-Deoxyinosine 5'-phosphate + Diphosphate (R03531, EC 3.6.1.66). Catalysed by XTP/dITP diphosphohydrolase: rdgB.
Deoxyinosine <=> Hypoxanthine. Deoxyinosine + Orthophosphate <=> Hypoxanthine + 2-Deoxy-D-ribose 1-phosphate (R02748, EC 2.4.2.1). Catalysed by purine-nucleoside phosphorylase: punA; purine-nucleoside phosphorylase: deoD_2.
dAMP <=> dADP. ATP + dAMP <=> ADP + dADP (R01547, EC 2.7.4.3). Catalysed by adenylate kinase: adk.
Deoxyadenosine => Deoxyinosine. Deoxyadenosine + H2O <=> Deoxyinosine + Ammonia (R02556, EC 3.5.4.4). Catalysed by adenosine deaminase: add.
Deoxyadenosine <=> Adenine. Deoxyadenosine + Orthophosphate <=> Adenine + 2-Deoxy-D-ribose 1-phosphate (R02557, EC 2.4.2.1). Catalysed by purine-nucleoside phosphorylase: punA; purine-nucleoside phosphorylase: deoD_2.

This pathway is Nucleotide metabolism - Streptococcus australis.
KEGG pathway saup01232
Class: Pathway map
